De Novo Triacylglycerol Biosynthesis TG(a-25:0/17:0/i-13:0) (SMP0103461, PW104501)

Organism: Mus musculus
Category: Metabolic

Description:
A triglyceride (TG, triacylglycerol, TAG, or triacylglyceride) is an ester derived from glycerol and three fatty acids. Triglycerides are the main constituents of body fat in humans and other animals, as well as vegetable fat. They are also present in the blood to enable the bidirectional transference of adipose fat and blood glucose from the liver, and are a major component of human skin oils (Wikipedia). De novo biosynthesis of triglycerides is also known as the phosphatidic acid pathway, and it is mainly associated with the liver and adipose tissue. All membrane-localized enzymes are coloured dark green in the image. First, dihydroxyacetone phosphate (or glycerone phosphate) from glycolysis is used by the cytosolic enzyme glycerol-3-phosphate dehydrogenase [NAD(+)] to synthesize sn-glycerol 3-phosphate. Second, the mitochondrial outer membrane enzyme glycerol-3-phosphate acyltransferase esterifies an acyl-group to the sn-1 position of sn-glycerol 3-phosphate to form 1-acyl-sn-glycerol 3-phosphate (lysophosphatidic acid or LPA). The next three steps are localized to the endoplasmic reticulum membrane. The enzyme 1-acyl-sn-glycerol-3-phosphate acyltransferase converts LPA into phosphatidic acid (1,2-diacyl-sn-glycerol 3-phosphate) by esterifying an acyl-group to the sn-2 position of the glycerol backbone. Next, magnesium-dependent phosphatidate phosphatase catalyzes the conversion of phosphatidic acid into diacylglycerol. Last, the enzyme diacylglycerol O-acyltransferase synthesizes triacylglycerol from diacylglycerol and a fatty acyl-CoA.

Reactions:
1. NADH + Dihydroxyacetone phosphate + Hydrogen Ion => NAD + Glycerol 3-phosphate; enzyme: Glycerol-3-phosphate dehydrogenase [NAD(+)], cytoplasmic (Gpd1)
2. Anteisopentacosanoyl-CoA + Glycerol 3-phosphate => Coenzyme A + LPA(a-25:0/0:0); enzyme: Glycerol-3-phosphate acyltransferase 1, mitochondrial (Gpam)
3. Transport: LPA(a-25:0/0:0) [Mitochondrial Outer Membrane] => LPA(a-25:0/0:0) [Endoplasmic Reticulum Membrane]
4. LPA(a-25:0/0:0) + Heptadecanoyl-CoA => Coenzyme A + PA(a-25:0/17:0); enzyme: 1-acyl-sn-glycerol-3-phosphate acyltransferase beta (Agpat2)
5. Water + PA(a-25:0/17:0) => DG(a-25:0/17:0/0:0) + Phosphate; enzyme: Phosphatidate phosphatase LPIN1 (Lpin1)
6. DG(a-25:0/17:0/0:0) + Isotridecanoyl-CoA => Coenzyme A + TG(a-25:0/17:0/i-13:0); enzyme: Diacylglycerol O-acyltransferase 1 (Dgat1)

Linked pathways:
Glycolysis via Dihydroxyacetone phosphate

Proteins:
Diacylglycerol O-acyltransferase 1 (Dgat1, Q9Z2A7); Glycerol-3-phosphate acyltransferase 1, mitochondrial (Gpam, Q61586); Phosphatidate phosphatase LPIN1 (Lpin1, Q91ZP3); 1-acyl-sn-glycerol-3-phosphate acyltransferase beta (Agpat2, Q8K3K7); Glycerol-3-phosphate dehydrogenase [NAD(+)], cytoplasmic (Gpd1, P13707)

Metabolites:
Anteisopentacosanoyl-CoA; Coenzyme A; DG(a-25:0/17:0/0:0); Dihydroxyacetone phosphate; Glycerol 3-phosphate; Heptadecanoyl-CoA; Hydrogen Ion; Isotridecanoyl-CoA; LPA(a-25:0/0:0); NAD; NADH; PA(a-25:0/17:0); Phosphate; TG(a-25:0/17:0/i-13:0); Water